GCF_001423055 (apachecolab/GEM-Generation-Pipeline): Carbohydrate Metabolism
Organism: an organism or community that the file does not name
7 reactions and 6 genes.
The model file names no subsystems; reactions are grouped by the subsystem or pathway that their identifiers have in BiGG, VMH, KEGG or MetaCyc, so a group may be only a fragment of its pathway.

reaction | equation | compartment | EC | gene rule | PMID
6-phospho-beta-galactosidase | H2O + Lactose-6-phosphate <-> D-Galactose 6-phosphate + Beta-D-Glucose | cytosol | - | WP_055785645.1 | -
ATP D-glucose 6-phosphotransferase | ATP + Beta-D-Glucose -> ADP + Beta D glucose 6 phosphate + H+ | cytosol | - | WP_230673440.1 | -
Acetolactate decarboxylase | (S)-2-Acetolactate + H+ -> R Acetoin + CO2 | cytosol | 4.1.1.5 | WP_055792335.1 | -
Arabino-3-hexulose-6-P Isomerase | D-Fructose 6-phosphate -> Arabino-3-hexulose-6-P | cytosol | - | WP_055785511.1 | -
Ribulose-5-P Synthetase | Arabino-3-hexulose-6-P -> Formaldehyde + D-Ribulose 5-phosphate | cytosol | - | WP_055785514.1 | -
Catechol oxygen 2 3-oxidoreductasedecyclizing | Catechol + O2 -> 2-Hydroxymuconate semialdehyde | cytosol | - | WP_055794344.1 | -
Hexokinase (D-glucose:ATP) | ATP + D-Glucose -> ADP + D-Glucose 6-phosphate + H+ | cytosol | - | WP_230673440.1 | -